# Biosynthesis of cofactors - Neisseria wadsworthii
KEGG pathway nwd01240
Organism: Neisseria wadsworthii (Prokaryotes > Bacteria > Betaproteobacteria > Neisseria)
Genes are placed on KEGG's reference pathway by orthology. The organism may not use every step.
Class: Pathway map

## Heme biosynthesis, plants and bacteria, glutamate => heme (module M00121, complete in this genome)
(1) L-Glutamate => L-Glutamyl-tRNA(Glu). tRNA(Glu) + L-Glutamate + ATP <=> L-Glutamyl-tRNA(Glu) + Diphosphate + AMP (R05578, EC 6.1.1.17). Catalysed by glutamyl-tRNA synthetase: H3L96_03005.
(2) L-Glutamyl-tRNA(Glu) => (S)-4-Amino-5-oxopentanoate. L-Glutamyl-tRNA(Glu) + NADPH + H+ <=> (S)-4-Amino-5-oxopentanoate + tRNA(Glu) + NADP+ (R04109, EC 1.2.1.70). Catalysed by glutamyl-tRNA reductase: H3L96_09350.
(3) (S)-4-Amino-5-oxopentanoate => 5-Aminolevulinate. 5-Aminolevulinate <=> (S)-4-Amino-5-oxopentanoate (R02272, EC 5.4.3.8). Catalysed by glutamate-1-semialdehyde 2,1-aminomutase: hemL (H3L96_02555).
(4) 5-Aminolevulinate => Porphobilinogen. 2 5-Aminolevulinate <=> Porphobilinogen + 2 H2O (R00036, EC 4.2.1.24). Catalysed by porphobilinogen synthase: hemB (H3L96_11310).
(5) Porphobilinogen => Hydroxymethylbilane. 4 Porphobilinogen + H2O <=> Hydroxymethylbilane + 4 Ammonia (R00084, EC 2.5.1.61). Catalysed by hydroxymethylbilane synthase: hemC (H3L96_08350).
(6) Hydroxymethylbilane => Uroporphyrinogen III. Hydroxymethylbilane <=> Uroporphyrinogen III + H2O (R03165, EC 4.2.1.75). Catalysed by uroporphyrinogen-III synthase: H3L96_08355.
(7) Uroporphyrinogen III => Coproporphyrinogen III. Uroporphyrinogen III <=> Coproporphyrinogen III + 4 CO2 (R03197, EC 4.1.1.37). Catalysed by uroporphyrinogen decarboxylase: H3L96_11885.
(8) Coproporphyrinogen III => Protoporphyrinogen IX. Coproporphyrinogen III + Oxygen <=> Protoporphyrinogen IX + 2 CO2 + 2 H2O (R03220, EC 1.3.3.3). Catalysed by coproporphyrinogen III oxidase: hemF (H3L96_10460). Alternatively: Coproporphyrinogen III + 2 S-Adenosyl-L-methionine <=> Protoporphyrinogen IX + 2 CO2 + 2 L-Methionine + 2 5'-Deoxyadenosine (R06895, EC 1.3.98.3). Catalysed by oxygen-independent coproporphyrinogen III oxidase: hemN (H3L96_06430).
(9) Protoporphyrinogen IX => Protoporphyrin. Protoporphyrinogen IX + 3 Acceptor <=> Protoporphyrin + 3 Reduced acceptor (R12605, EC 1.3.99.-). Catalysed by protoporphyrinogen IX oxidase: H3L96_02595.
(10) Protoporphyrin => Heme. Protoporphyrin + Fe2+ <=> Heme + 2 H+ (R00310, EC 4.98.1.1). Catalysed by protoporphyrin/coproporphyrin ferrochelatase: H3L96_07790.

## Pimeloyl-ACP biosynthesis, BioC-BioH pathway, malonyl-ACP => pimeloyl-ACP (module M00572, complete in this genome)
(1) Malonyl-[acyl-carrier protein] => Malonyl-[acp] methyl ester. S-Adenosyl-L-methionine + Malonyl-[acyl-carrier protein] <=> S-Adenosyl-L-homocysteine + Malonyl-[acp] methyl ester (R09543, EC 2.1.1.197). Catalysed by malonyl-CoA O-methyltransferase: H3L96_03235, bioC (H3L96_06015).
(2) Malonyl-[acp] methyl ester => 3-Ketoglutaryl-[acp] methyl ester. Malonyl-[acp] methyl ester + Malonyl-[acyl-carrier protein] <=> 3-Ketoglutaryl-[acp] methyl ester + CO2 + Acyl-carrier protein (R10115, EC 2.3.1.179, 2.3.1.41). Catalysed by 3-oxoacyl-[acyl-carrier-protein] synthase I: fabB (H3L96_10575), H3L96_11060, H3L96_11095; 3-oxoacyl-[acyl-carrier-protein] synthase II: fabF (H3L96_01055), H3L96_11220.
(3) 3-Ketoglutaryl-[acp] methyl ester => 3-Hydroxyglutaryl-[acp] methyl ester. 3-Ketoglutaryl-[acp] methyl ester + NADPH + H+ <=> 3-Hydroxyglutaryl-[acp] methyl ester + NADP+ (R10116, EC 1.1.1.100). Catalysed by 3-oxoacyl-[acyl-carrier protein] reductase: fabG (H3L96_03875), fabG (H3L96_07775), fabG (H3L96_11215).
(4) 3-Hydroxyglutaryl-[acp] methyl ester => Enoylglutaryl-[acp] methyl ester. 3-Hydroxyglutaryl-[acp] methyl ester <=> Enoylglutaryl-[acp] methyl ester + H2O (R10117, EC 4.2.1.59). Catalysed by 3-hydroxyacyl-[acyl-carrier-protein] dehydratase: fabZ (H3L96_01395).
(5) Enoylglutaryl-[acp] methyl ester => Glutaryl-[acp] methyl ester. Enoylglutaryl-[acp] methyl ester + NADPH + H+ <=> Glutaryl-[acp] methyl ester + NADP+ (R10118, EC 1.3.1.10). Catalysed by enoyl-[acyl-carrier protein] reductase I: fabI (H3L96_07140).
(6) Glutaryl-[acp] methyl ester => 3-Ketopimeloyl-[acp] methyl ester. Glutaryl-[acp] methyl ester + Malonyl-[acyl-carrier protein] <=> 3-Ketopimeloyl-[acp] methyl ester + CO2 + Acyl-carrier protein (R10119, EC 2.3.1.179, 2.3.1.41). Catalysed by 3-oxoacyl-[acyl-carrier-protein] synthase I: fabB, H3L96_11060, H3L96_11095; 3-oxoacyl-[acyl-carrier-protein] synthase II: fabF, H3L96_11220.
(7) 3-Ketopimeloyl-[acp] methyl ester => 3-Hydroxypimeloyl-[acp] methyl ester. 3-Ketopimeloyl-[acp] methyl ester + NADPH + H+ <=> 3-Hydroxypimeloyl-[acp] methyl ester + NADP+ (R10120, EC 1.1.1.100). Catalysed by 3-oxoacyl-[acyl-carrier protein] reductase: fabG.
(8) 3-Hydroxypimeloyl-[acp] methyl ester => Enoylpimeloyl-[acp] methyl ester. 3-Hydroxypimeloyl-[acp] methyl ester <=> Enoylpimeloyl-[acp] methyl ester + H2O (R10121, EC 4.2.1.59). Catalysed by 3-hydroxyacyl-[acyl-carrier-protein] dehydratase: fabZ.
(9) Enoylpimeloyl-[acp] methyl ester => Pimeloyl-[acyl-carrier protein] methyl ester. Enoylpimeloyl-[acp] methyl ester + NADPH + H+ <=> Pimeloyl-[acyl-carrier protein] methyl ester + NADP+ (R10122, EC 1.3.1.10). Catalysed by enoyl-[acyl-carrier protein] reductase I: fabI.
(10) Pimeloyl-[acyl-carrier protein] methyl ester => Pimeloyl-[acyl-carrier protein]. Pimeloyl-[acyl-carrier protein] methyl ester + H2O <=> Pimeloyl-[acyl-carrier protein] + Methanol (R09725, EC 3.1.1.85). Catalysed by pimeloyl-[acyl-carrier protein] methyl ester esterase: bioH (H3L96_03240).

## Siroheme biosynthesis, glutamyl-tRNA => siroheme (module M00846, complete in this genome)
(1) L-Glutamyl-tRNA(Glu) => (S)-4-Amino-5-oxopentanoate. Reaction R04109 (H3L96_09350), as in step 2 of module M00121.
(2) (S)-4-Amino-5-oxopentanoate => 5-Aminolevulinate. Reaction R02272 (hemL), as in step 3 of module M00121.
(3) 5-Aminolevulinate => Porphobilinogen. Reaction R00036 (hemB), as in step 4 of module M00121.
(4) Porphobilinogen => Hydroxymethylbilane. Reaction R00084 (hemC), as in step 5 of module M00121.
(5) Hydroxymethylbilane => Uroporphyrinogen III. Reaction R03165 (H3L96_08355), as in step 6 of module M00121.
(6) Uroporphyrinogen III => Precorrin 2. 2 S-Adenosyl-L-methionine + Uroporphyrinogen III <=> 2 S-Adenosyl-L-homocysteine + Precorrin 2 (R03194, EC 2.1.1.107). Catalysed by uroporphyrin-III C-methyltransferase / precorrin-2 dehydrogenase / sirohydrochlorin ferrochelatase: cobA (H3L96_03475); uroporphyrin-III C-methyltransferase: H3L96_08360.
(7) Precorrin 2 => Sirohydrochlorin. Precorrin 2 + NAD+ <=> Sirohydrochlorin + NADH + H+ (R03947, EC 1.3.1.76). Catalysed by uroporphyrin-III C-methyltransferase / precorrin-2 dehydrogenase / sirohydrochlorin ferrochelatase: cobA.
(8) Sirohydrochlorin => Siroheme. Siroheme + 2 H+ <=> Fe2+ + Sirohydrochlorin (R02864, EC 4.99.1.4). Catalysed by uroporphyrin-III C-methyltransferase / precorrin-2 dehydrogenase / sirohydrochlorin ferrochelatase: cobA.

## Tetrahydrofolate biosynthesis, GTP => THF (module M00126, complete in this genome)
(1) GTP => Formamidopyrimidine nucleoside triphosphate. GTP + H2O <=> Formamidopyrimidine nucleoside triphosphate (R00428, EC 3.5.4.16). Catalysed by GTP cyclohydrolase IB: H3L96_05380.
(2) Formamidopyrimidine nucleoside triphosphate => 2,5-Diaminopyrimidine nucleoside triphosphate. Formamidopyrimidine nucleoside triphosphate + H2O <=> 2,5-Diaminopyrimidine nucleoside triphosphate + Formate (R05046, EC 3.5.4.16). Catalysed by GTP cyclohydrolase IB: H3L96_05380.
(3) 2,5-Diaminopyrimidine nucleoside triphosphate <=> 2,5-Diamino-6-(5'-triphosphoryl-3',4'-trihydroxy-2'-oxopentyl)-amino-4-oxopyrimidine (R05048, EC 3.5.4.16). Catalysed by GTP cyclohydrolase IB: H3L96_05380.
(4) 2,5-Diamino-6-(5'-triphosphoryl-3',4'-trihydroxy-2'-oxopentyl)-amino-4-oxopyrimidine => 7,8-Dihydroneopterin 3'-triphosphate. 7,8-Dihydroneopterin 3'-triphosphate + H2O <=> 2,5-Diamino-6-(5'-triphosphoryl-3',4'-trihydroxy-2'-oxopentyl)-amino-4-oxopyrimidine (R04639, EC 3.5.4.16). Catalysed by GTP cyclohydrolase IB: H3L96_05380.
(5) 7,8-Dihydroneopterin 3'-triphosphate => Dihydroneopterin phosphate. 7,8-Dihydroneopterin 3'-triphosphate + H2O <=> Dihydroneopterin phosphate + Diphosphate (R04638, EC 3.6.1.67). Catalysed by dihydroneopterin triphosphate diphosphatase: nudB (H3L96_07660).
(6) Dihydroneopterin phosphate => 7,8-Dihydroneopterin. Reaction R04621. No gene is listed for this step.
(7) 7,8-Dihydroneopterin => 6-(Hydroxymethyl)-7,8-dihydropterin. 7,8-Dihydroneopterin <=> Glycolaldehyde + 6-(Hydroxymethyl)-7,8-dihydropterin (R03504, EC 4.1.2.25). Catalysed by 7,8-dihydroneopterin aldolase/epimerase/oxygenase: folB (H3L96_08770).
(8) 6-(Hydroxymethyl)-7,8-dihydropterin => 6-Hydroxymethyl-7,8-dihydropterin diphosphate. ATP + 6-(Hydroxymethyl)-7,8-dihydropterin <=> AMP + 6-Hydroxymethyl-7,8-dihydropterin diphosphate (R03503, EC 2.7.6.3). Catalysed by 2-amino-4-hydroxy-6-hydroxymethyldihydropteridine diphosphokinase: folK (H3L96_09870).
(9) From the product of step 7: 6-(Hydroxymethyl)-7,8-dihydropterin => Dihydropteroate. 6-(Hydroxymethyl)-7,8-dihydropterin + 4-Aminobenzoate <=> Dihydropteroate + H2O (R03066, EC 2.5.1.15). Catalysed by dihydropteroate synthase: folP (H3L96_07220).
(10) From the product of step 8: 6-Hydroxymethyl-7,8-dihydropterin diphosphate => Dihydropteroate. 6-Hydroxymethyl-7,8-dihydropterin diphosphate + 4-Aminobenzoate <=> Diphosphate + Dihydropteroate (R03067, EC 2.5.1.15). Catalysed by dihydropteroate synthase: folP.
(11) Dihydropteroate => Dihydrofolate. ATP + Dihydropteroate + L-Glutamate <=> ADP + Orthophosphate + Dihydrofolate (R02237, EC 6.3.2.12, 6.3.2.17). Catalysed by dihydrofolate synthase / folylpolyglutamate synthase: folC (H3L96_07550).
(12) Dihydrofolate <=> Tetrahydrofolate. Tetrahydrofolate + NAD+ <=> Dihydrofolate + NADH + H+ (R00936, EC 1.5.1.3). Catalysed by dihydrofolate reductase: H3L96_08200. Alternatively: Tetrahydrofolate + NADP+ <=> Dihydrofolate + NADPH + H+ (R00939, EC 1.5.1.3). Catalysed by dihydrofolate reductase: H3L96_08200.

## De novo pyrimidine biosynthesis, glutamine (+ PRPP) => UMP (module M00051, complete in this genome)
(1) L-Glutamine => Carbamoyl phosphate. 2 ATP + L-Glutamine + HCO3- + H2O <=> 2 ADP + Orthophosphate + L-Glutamate + Carbamoyl phosphate (R00575, EC 6.3.5.5). Catalysed by carbamoyl-phosphate synthase large subunit: carB (H3L96_05320); carbamoyl-phosphate synthase small subunit: carA (H3L96_04980).
(2) Carbamoyl phosphate => N-Carbamoyl-L-aspartate. Carbamoyl phosphate + L-Aspartate <=> Orthophosphate + N-Carbamoyl-L-aspartate (R01397, EC 2.1.3.2). Catalysed by aspartate carbamoyltransferase catalytic subunit: pyrB (H3L96_02125); aspartate carbamoyltransferase regulatory subunit: H3L96_02120.
(3) N-Carbamoyl-L-aspartate => (S)-Dihydroorotate. (S)-Dihydroorotate + H2O <=> N-Carbamoyl-L-aspartate (R01993, EC 3.5.2.3). Catalysed by dihydroorotase: pyrC (H3L96_08240).
(4) (S)-Dihydroorotate => Orotate. (S)-Dihydroorotate + Quinone <=> Orotate + Hydroquinone (R01868, EC 1.3.5.2). Catalysed by dihydroorotate dehydrogenase: H3L96_00770.
(5) Orotate + 5-Phospho-alpha-D-ribose 1-diphosphate => Orotidine 5'-phosphate. Orotidine 5'-phosphate + Diphosphate <=> Orotate + 5-Phospho-alpha-D-ribose 1-diphosphate (R01870, EC 2.4.2.10). Catalysed by orotate phosphoribosyltransferase: pyrE (H3L96_00145).
(6) Orotidine 5'-phosphate => UMP. Orotidine 5'-phosphate <=> UMP + CO2 (R00965, EC 4.1.1.23). Catalysed by orotidine-5'-phosphate decarboxylase: pyrF (H3L96_06585).

## Pyrimidine ribonucleotide biosynthesis, UMP => UDP/UTP,CDP/CTP (module M00052, complete in this genome)
(1) UMP <=> UDP. ATP + UMP <=> ADP + UDP (R00158, EC 2.7.4.22). Catalysed by uridylate kinase: H3L96_01345.
(2) UDP <=> UTP. ATP + UDP <=> ADP + UTP (R00156, EC 2.7.4.6). Catalysed by nucleoside-diphosphate kinase: ndk (H3L96_10890).
(3) UTP => CTP. ATP + UTP + Ammonia <=> ADP + Orthophosphate + CTP (R00571, EC 6.3.4.2). Catalysed by CTP synthase: H3L96_10200. Alternatively: ATP + UTP + L-Glutamine + H2O <=> ADP + Orthophosphate + CTP + L-Glutamate (R00573, EC 6.3.4.2). Catalysed by CTP synthase: H3L96_10200.
(4) CTP <=> CDP. ATP + CDP <=> ADP + CTP (R00570, EC 2.7.4.6). Catalysed by nucleoside-diphosphate kinase: ndk.

## NAD biosynthesis, aspartate => quinolinate => NAD (module M00115, complete in this genome)
(1) L-Aspartate => Iminoaspartate. L-Aspartate + Oxygen <=> Iminoaspartate + Hydrogen peroxide (R00481, EC 1.4.3.16). Catalysed by L-aspartate oxidase: nadB (H3L96_08960).
(2) Iminoaspartate => Quinolinate. Quinolinate + 2 H2O + Orthophosphate <=> Iminoaspartate + Glycerone phosphate (R04292, EC 2.5.1.72). Catalysed by quinolinate synthase: nadA (H3L96_08955).
(3) Quinolinate => Nicotinate D-ribonucleotide. Nicotinate D-ribonucleotide + Diphosphate + CO2 <=> Quinolinate + 5-Phospho-alpha-D-ribose 1-diphosphate (R03348, EC 2.4.2.19). Catalysed by nicotinate-nucleotide pyrophosphorylase (carboxylating): nadC (H3L96_08945).
(4) Nicotinate D-ribonucleotide => Deamino-NAD+. ATP + Nicotinate D-ribonucleotide <=> Diphosphate + Deamino-NAD+ (R03005, EC 2.7.7.18). Catalysed by nicotinate-nucleotide adenylyltransferase: H3L96_01825.
(5) Deamino-NAD+ => NAD+. ATP + Deamino-NAD+ + Ammonia <=> AMP + Diphosphate + NAD+ (R00189, EC 6.3.1.5). Catalysed by NAD+ synthase: nadE (H3L96_10030).

## Coenzyme A biosynthesis, pantothenate => CoA (module M00120, complete in this genome)
(1) Pantothenate => D-4'-Phosphopantothenate. ATP + Pantothenate <=> ADP + D-4'-Phosphopantothenate (R03018, EC 2.7.1.33). Catalysed by biotin---[acetyl-CoA-carboxylase] ligase / type III pantothenate kinase: H3L96_11495.
(2) D-4'-Phosphopantothenate => (R)-4'-Phosphopantothenoyl-L-cysteine. CTP + D-4'-Phosphopantothenate + L-Cysteine <=> CMP + Diphosphate + (R)-4'-Phosphopantothenoyl-L-cysteine (R04231, EC 6.3.2.5). Catalysed by phosphopantothenoylcysteine decarboxylase / phosphopantothenate---cysteine ligase: coaBC (H3L96_00700).
(3) (R)-4'-Phosphopantothenoyl-L-cysteine => Pantetheine 4'-phosphate. (R)-4'-Phosphopantothenoyl-L-cysteine <=> Pantetheine 4'-phosphate + CO2 (R03269, EC 4.1.1.36). Catalysed by phosphopantothenoylcysteine decarboxylase / phosphopantothenate---cysteine ligase: coaBC.
(4) Pantetheine 4'-phosphate => Dephospho-CoA. ATP + Pantetheine 4'-phosphate <=> Diphosphate + Dephospho-CoA (R03035, EC 2.7.7.3). Catalysed by pantetheine-phosphate adenylyltransferase: coaD (H3L96_00300).
(5) Dephospho-CoA => CoA. ATP + Dephospho-CoA <=> ADP + CoA (R00130, EC 2.7.1.24). Catalysed by dephospho-CoA kinase: H3L96_01945.

## Molybdenum cofactor biosynthesis, GTP => molybdenum cofactor (module M00880, complete in this genome)
(1) GTP => (8S)-3',8-Cyclo-7,8-dihydroguanosine 5'-triphosphate. GTP + S-Adenosyl-L-methionine + Reduced acceptor <=> (8S)-3',8-Cyclo-7,8-dihydroguanosine 5'-triphosphate + 5'-Deoxyadenosine + L-Methionine + Acceptor (R09394, EC 4.1.99.22). Catalysed by GTP 3',8-cyclase: moaA (H3L96_05080).
(2) (8S)-3',8-Cyclo-7,8-dihydroguanosine 5'-triphosphate => Precursor Z. (8S)-3',8-Cyclo-7,8-dihydroguanosine 5'-triphosphate + H2O <=> Precursor Z + Diphosphate (R11372, EC 4.6.1.17). Catalysed by cyclic pyranopterin monophosphate synthase: moaC (H3L96_00365).
(3) Precursor Z => Molybdopterin. Precursor Z + 2 Thiocarboxy-[sulfur-carrier protein] <=> Molybdopterin + 2 Sulfur-carrier protein (R09395, EC 2.8.1.12). Catalysed by molybdopterin synthase catalytic subunit: H3L96_08930.
(4) Molybdopterin => Adenylated molybdopterin. ATP + Molybdopterin <=> Diphosphate + Adenylated molybdopterin (R09726, EC 2.7.7.75). Catalysed by molybdopterin adenylyltransferase: mog (H3L96_00895).
(5) Adenylated molybdopterin => Molybdoenzyme molybdenum cofactor. Adenylated molybdopterin + Molybdate <=> Molybdoenzyme molybdenum cofactor + AMP + H2O (R09735, EC 2.10.1.1). Catalysed by molybdopterin molybdotransferase: H3L96_08940.

## Adenine ribonucleotide biosynthesis, IMP => ADP,ATP (module M00049, complete in this genome)
(1) IMP => N6-(1,2-Dicarboxyethyl)-AMP. GTP + IMP + L-Aspartate <=> GDP + Orthophosphate + N6-(1,2-Dicarboxyethyl)-AMP (R01135, EC 6.3.4.4). Catalysed by adenylosuccinate synthase: H3L96_07680.
(2) N6-(1,2-Dicarboxyethyl)-AMP => AMP. N6-(1,2-Dicarboxyethyl)-AMP <=> Fumarate + AMP (R01083, EC 4.3.2.2). Catalysed by adenylosuccinate lyase: purB (H3L96_03165).
(3) AMP => ADP. ATP + AMP <=> 2 ADP (R00127, EC 2.7.4.3). Catalysed by adenylate kinase: adk (H3L96_08645).
(4) ADP => ATP. ATP + NDP <=> ADP + Nucleoside triphosphate (R00331, EC 2.7.4.6). Catalysed by nucleoside-diphosphate kinase: ndk.

## C1-unit interconversion, prokaryotes (module M00140, complete in this genome)
(1) Tetrahydrofolate => 5,10-Methylenetetrahydrofolate. 5,10-Methylenetetrahydrofolate + Glycine + H2O <=> Tetrahydrofolate + L-Serine (R00945, EC 2.1.2.1). Catalysed by glycine hydroxymethyltransferase: H3L96_10095.
(2) 5,10-Methylenetetrahydrofolate <=> 5,10-Methenyltetrahydrofolate. 5,10-Methylenetetrahydrofolate + NADP+ <=> 5,10-Methenyltetrahydrofolate + NADPH (R01220, EC 1.5.1.5). Catalysed by methylenetetrahydrofolate dehydrogenase (NADP+) / methenyltetrahydrofolate cyclohydrolase: folD (H3L96_11520).
(3) 5,10-Methenyltetrahydrofolate <=> 10-Formyltetrahydrofolate. 5,10-Methenyltetrahydrofolate + H2O <=> 10-Formyltetrahydrofolate + H+ (R01655, EC 3.5.4.9). Catalysed by methylenetetrahydrofolate dehydrogenase (NADP+) / methenyltetrahydrofolate cyclohydrolase: folD.
(4) 10-Formyltetrahydrofolate => Tetrahydrofolate. Tetrahydrofolate + Formate + ATP <=> ADP + Orthophosphate + 10-Formyltetrahydrofolate (R00943, EC 6.3.4.3). Catalysed by formate--tetrahydrofolate ligase: H3L96_02910.

## Lipoic acid biosynthesis, plants and bacteria, octanoyl-ACP => dihydrolipoyl-E2/H (module M00881, complete in this genome)
(1) Octanoyl-[acp] => [Lipoyl-carrier protein E2]-N6-octanoyl-L-lysine. Octanoyl-[acp] + Lipoyl-carrier protein E2 <=> [Lipoyl-carrier protein E2]-N6-octanoyl-L-lysine + Acyl-carrier protein (R12427, EC 2.3.1.181). Catalysed by lipoyl(octanoyl) transferase: lipB (H3L96_10115).
(2) [Lipoyl-carrier protein E2]-N6-octanoyl-L-lysine => Enzyme N6-(dihydrolipoyl)lysine. [Lipoyl-carrier protein E2]-N6-octanoyl-L-lysine + [Fe-S] cluster scaffold protein carrying a [4Fe-4S]2+ cluster + 2 S-Adenosyl-L-methionine + 2 Reduced [2Fe-2S] ferredoxin + 8 H+ <=> Enzyme N6-(dihydrolipoyl)lysine + [Fe-S] cluster scaffold protein + 2 Hydrogen sulfide + 4 Fe2+ + 2 L-Methionine + 2 5'-Deoxyadenosine + 2 Oxidized [2Fe-2S] ferredoxin (R12423, EC 2.8.1.8). Catalysed by lipoyl synthase: lipA (H3L96_10120).
(3) From the substrate of step 1: Octanoyl-[acp] => [Glycine cleavage system H]-N6-octanoyl-L-lysine. Octanoyl-[acp] + Glycine cleavage system H <=> [Glycine cleavage system H]-N6-octanoyl-L-lysine + Acyl-carrier protein (R12428, EC 2.3.1.181). Catalysed by lipoyl(octanoyl) transferase: lipB.
(4) [Glycine cleavage system H]-N6-octanoyl-L-lysine => Dihydrolipoylprotein. [Glycine cleavage system H]-N6-octanoyl-L-lysine + [Fe-S] cluster scaffold protein carrying a [4Fe-4S]2+ cluster + 2 S-Adenosyl-L-methionine + 2 Reduced [2Fe-2S] ferredoxin + 8 H+ <=> Dihydrolipoylprotein + [Fe-S] cluster scaffold protein + 2 Hydrogen sulfide + 4 Fe2+ + 2 L-Methionine + 2 5'-Deoxyadenosine + 2 Oxidized [2Fe-2S] ferredoxin (R12424, EC 2.8.1.8). Catalysed by lipoyl synthase: lipA.

## Glutathione biosynthesis, glutamate => glutathione (module M00118, complete in this genome)
(1) L-Glutamate => gamma-L-Glutamyl-L-cysteine. ATP + L-Glutamate + L-Cysteine <=> ADP + Orthophosphate + gamma-L-Glutamyl-L-cysteine (R00894, EC 6.3.2.2). Catalysed by glutamate---cysteine ligase: gshA (H3L96_09925).
(2) gamma-L-Glutamyl-L-cysteine => Glutathione. ATP + gamma-L-Glutamyl-L-cysteine + Glycine <=> ADP + Orthophosphate + Glutathione (R00497, EC 6.3.2.3). Catalysed by glutathione synthase: gshB (H3L96_11695).

## Riboflavin biosynthesis, plants and bacteria, GTP => riboflavin/FMN/FAD (module M00125, partly present)
(1) GTP => 2,5-Diamino-6-(5-phospho-D-ribosylamino)pyrimidin-4(3H)-one. GTP + 4 H2O <=> Formate + 2,5-Diamino-6-(5-phospho-D-ribosylamino)pyrimidin-4(3H)-one + 2 Orthophosphate (R00425, EC 3.5.4.25). Catalysed by GTP cyclohydrolase II: ribA (H3L96_11955); 3,4-dihydroxy 2-butanone 4-phosphate synthase / GTP cyclohydrolase II: ribB (H3L96_10340).
(2) 2,5-Diamino-6-(5-phospho-D-ribosylamino)pyrimidin-4(3H)-one => 5-Amino-6-(5'-phosphoribosylamino)uracil. 2,5-Diamino-6-(5-phospho-D-ribosylamino)pyrimidin-4(3H)-one + H2O <=> 5-Amino-6-(5'-phosphoribosylamino)uracil + Ammonia (R03459, EC 3.5.4.26). Catalysed by diaminohydroxyphosphoribosylaminopyrimidine deaminase / 5-amino-6-(5-phosphoribosylamino)uracil reductase: ribD (H3L96_07115).
(3) 5-Amino-6-(5'-phosphoribosylamino)uracil => 5-Amino-6-(5'-phospho-D-ribitylamino)uracil. 5-Amino-6-(5'-phospho-D-ribitylamino)uracil + NADP+ <=> 5-Amino-6-(5'-phosphoribosylamino)uracil + NADPH + H+ (R03458, EC 1.1.1.193). Catalysed by diaminohydroxyphosphoribosylaminopyrimidine deaminase / 5-amino-6-(5-phosphoribosylamino)uracil reductase: ribD.
(4) 5-Amino-6-(5'-phospho-D-ribitylamino)uracil => 5-Amino-6-(1-D-ribitylamino)uracil. Reaction R07280. No gene is listed for this step.
(5) New starting compound: D-Ribulose 5-phosphate => L-3,4-Dihydroxybutan-2-one 4-phosphate. D-Ribulose 5-phosphate <=> L-3,4-Dihydroxybutan-2-one 4-phosphate + Formate (R07281, EC 4.1.99.12). Catalysed by 3,4-dihydroxy 2-butanone 4-phosphate synthase / GTP cyclohydrolase II: ribB.
(6) 5-Amino-6-(1-D-ribitylamino)uracil + L-3,4-Dihydroxybutan-2-one 4-phosphate => 6,7-Dimethyl-8-(D-ribityl)lumazine. 5-Amino-6-(1-D-ribitylamino)uracil + L-3,4-Dihydroxybutan-2-one 4-phosphate <=> 6,7-Dimethyl-8-(D-ribityl)lumazine + 2 H2O + Orthophosphate (R04457, EC 2.5.1.78). Catalysed by 6,7-dimethyl-8-ribityllumazine synthase: H3L96_00605.
(7) 6,7-Dimethyl-8-(D-ribityl)lumazine => Riboflavin. 2 6,7-Dimethyl-8-(D-ribityl)lumazine <=> Riboflavin + 5-Amino-6-(1-D-ribitylamino)uracil (R00066, EC 2.5.1.9). Catalysed by riboflavin synthase: H3L96_11240.
(8) Riboflavin => FMN. ATP + Riboflavin <=> ADP + FMN (R00549, EC 2.7.1.26). Catalysed by riboflavin kinase / FMN adenylyltransferase: ribF (H3L96_06355).
(9) FMN => FAD. ATP + FMN <=> Diphosphate + FAD (R00161, EC 2.7.7.2). Catalysed by riboflavin kinase / FMN adenylyltransferase: ribF.

## Ubiquinone biosynthesis, prokaryotes, chorismate (+ polyprenyl-PP) => ubiquinol (module M00117, partly present)
(1) Chorismate <=> 4-Hydroxybenzoate. 4-Hydroxybenzoate + Pyruvate <=> Chorismate (R01302, EC 4.1.3.40). Catalysed by chorismate lyase: H3L96_08555.
(2) 4-Hydroxybenzoate + all-trans-Polyprenyl diphosphate => 4-Hydroxy-3-polyprenylbenzoate. all-trans-Polyprenyl diphosphate + 4-Hydroxybenzoate <=> 4-Hydroxy-3-polyprenylbenzoate + Diphosphate (R05000, EC 2.5.1.39). Catalysed by 4-hydroxybenzoate polyprenyltransferase: ubiA (H3L96_08560).
(3) 4-Hydroxy-3-polyprenylbenzoate => 2-Polyprenylphenol. 2-Polyprenylphenol + CO2 <=> 4-Hydroxy-3-polyprenylbenzoate (R04985, EC 4.1.1.98). Catalysed by 4-hydroxy-3-polyprenylbenzoate decarboxylase: ubiD (H3L96_01870); flavin prenyltransferase: H3L96_07320.
(4) 2-Polyprenylphenol => 2-Polyprenyl-6-hydroxyphenol. 2-Polyprenylphenol + NADPH + H+ + Oxygen <=> 2-Polyprenyl-6-hydroxyphenol + NADP+ + H2O (R08768, EC 1.14.13.240). Catalysed by 2-polyprenylphenol 6-hydroxylase: H3L96_10650.
(5) 2-Polyprenyl-6-hydroxyphenol => 2-Polyprenyl-6-methoxyphenol. 2-Polyprenyl-6-hydroxyphenol + S-Adenosyl-L-methionine <=> 2-Polyprenyl-6-methoxyphenol + S-Adenosyl-L-homocysteine (R08769, EC 2.1.1.222). Catalysed by 2-polyprenyl-6-hydroxyphenyl methylase / 3-demethylubiquinone-9 3-methyltransferase: ubiG (H3L96_04850).
(6) 2-Polyprenyl-6-methoxyphenol => 2-Methoxy-6-all-trans-polyprenyl-1,4-benzoquinol. 2-Polyprenyl-6-methoxyphenol + Oxygen <=> 2-Methoxy-6-all-trans-polyprenyl-1,4-benzoquinol + H2O (R12658, EC 1.14.13.-). Catalysed by 2-octaprenyl-6-methoxyphenol hydroxylase: H3L96_10640.
(7) 2-Methoxy-6-all-trans-polyprenyl-1,4-benzoquinol => 5-Methoxy-2-methyl-3-(all-trans-polyprenyl)benzene-1,4-diol. S-Adenosyl-L-methionine + 2-Methoxy-6-all-trans-polyprenyl-1,4-benzoquinol <=> S-Adenosyl-L-homocysteine + 5-Methoxy-2-methyl-3-(all-trans-polyprenyl)benzene-1,4-diol (R09737, EC 2.1.1.201). Catalysed by demethylmenaquinone methyltransferase / 2-methoxy-6-polyprenyl-1,4-benzoquinol methylase: ubiE (H3L96_10020).
(8) 5-Methoxy-2-methyl-3-(all-trans-polyprenyl)benzene-1,4-diol => 3-Demethylubiquinol. Reaction R12067. No gene is listed for this step.
(9) 3-Demethylubiquinol => Ubiquinol. S-Adenosyl-L-methionine + 3-Demethylubiquinol <=> S-Adenosyl-L-homocysteine + Ubiquinol (R12657, EC 2.1.1.64). Catalysed by 2-polyprenyl-6-hydroxyphenyl methylase / 3-demethylubiquinone-9 3-methyltransferase: ubiG.

## Thiamine biosynthesis, prokaryotes, AIR (+ DXP/glycine) => TMP/TPP (module M00895, partly present)
(1) Sulfur-carrier protein => Adenylyl-[sulfur-carrier protein]. Reaction R07459. No gene is listed for this step.
(2) Adenylyl-[sulfur-carrier protein] => Thiocarboxy-[sulfur-carrier protein]. Reaction R07461. No gene is listed for this step.
(3) New starting compound: Glycine => Iminoglycine. Glycine + Oxygen <=> Iminoglycine + Hydrogen peroxide (R07463, EC 1.4.3.19). Catalysed by glycine oxidase: H3L96_05095.
(4) 1-Deoxy-D-xylulose 5-phosphate + Iminoglycine + Thiocarboxy-[sulfur-carrier protein] => 2-[(2R,5Z)-2-Carboxy-4-methylthiazol-5(2H)-ylidene]ethyl phosphate. 1-Deoxy-D-xylulose 5-phosphate + Iminoglycine + Thiocarboxy-[sulfur-carrier protein] <=> 2-[(2R,5Z)-2-Carboxy-4-methylthiazol-5(2H)-ylidene]ethyl phosphate + Sulfur-carrier protein + 2 H2O (R10247, EC 2.8.1.10). Catalysed by thiazole synthase: H3L96_05110.
(5) 2-[(2R,5Z)-2-Carboxy-4-methylthiazol-5(2H)-ylidene]ethyl phosphate => 2-(2-Carboxy-4-methylthiazol-5-yl)ethyl phosphate. Reaction R09977. No gene is listed for this step.
(6) New starting compound: Aminoimidazole ribotide => 4-Amino-2-methyl-5-(phosphooxymethyl)pyrimidine. Aminoimidazole ribotide + S-Adenosyl-L-methionine <=> 4-Amino-2-methyl-5-(phosphooxymethyl)pyrimidine + 5'-Deoxyadenosine + L-Methionine + Formate + CO (R03472, EC 4.1.99.17). Catalysed by phosphomethylpyrimidine synthase: thiC (H3L96_02650).
(7) 4-Amino-2-methyl-5-(phosphooxymethyl)pyrimidine => 4-Amino-5-hydroxymethyl-2-methylpyrimidine diphosphate. ATP + 4-Amino-2-methyl-5-(phosphooxymethyl)pyrimidine <=> ADP + 4-Amino-5-hydroxymethyl-2-methylpyrimidine diphosphate (R04509, EC 2.7.4.7). Catalysed by hydroxymethylpyrimidine/phosphomethylpyrimidine kinase: thiD (H3L96_09920).
(8) 4-Amino-5-hydroxymethyl-2-methylpyrimidine diphosphate + 2-(2-Carboxy-4-methylthiazol-5-yl)ethyl phosphate => Thiamin monophosphate. 4-Amino-5-hydroxymethyl-2-methylpyrimidine diphosphate + 2-(2-Carboxy-4-methylthiazol-5-yl)ethyl phosphate <=> Thiamin monophosphate + Diphosphate + CO2 (R10712, EC 2.5.1.3). Catalysed by thiamine-phosphate pyrophosphorylase: thiE (H3L96_03510).
(9) Thiamin monophosphate => Thiamin diphosphate. ATP + Thiamin monophosphate <=> ADP + Thiamin diphosphate (R00617, EC 2.7.4.16). Catalysed by thiamine-monophosphate kinase: thiL (H3L96_06450).

## Pyridoxal phosphate biosynthesis, erythrose-4P => pyridoxal-P (module M00124, partly present)
(1) D-Erythrose 4-phosphate <=> 4-Phospho-D-erythronate. Reaction R01825. No gene is listed for this step.
(2) 4-Phospho-D-erythronate <=> 2-Oxo-3-hydroxy-4-phosphobutanoate. Reaction R04210. No gene is listed for this step.
(3) 2-Oxo-3-hydroxy-4-phosphobutanoate <=> O-Phospho-4-hydroxy-L-threonine. O-Phospho-4-hydroxy-L-threonine + 2-Oxoglutarate <=> 2-Oxo-3-hydroxy-4-phosphobutanoate + L-Glutamate (R05085, EC 2.6.1.52). Catalysed by phosphoserine aminotransferase: serC (H3L96_06535).
(4) O-Phospho-4-hydroxy-L-threonine => 2-Amino-3-oxo-4-phosphonooxybutyrate. O-Phospho-4-hydroxy-L-threonine + NAD+ <=> 2-Amino-3-oxo-4-phosphonooxybutyrate + NADH + H+ (R05681, EC 1.1.1.262). Catalysed by 4-hydroxythreonine-4-phosphate dehydrogenase: pdxA (H3L96_10565).
(5) 2-Amino-3-oxo-4-phosphonooxybutyrate => 3-Amino-2-oxopropyl phosphate. 2-Amino-3-oxo-4-phosphonooxybutyrate <=> 3-Amino-2-oxopropyl phosphate + CO2 (R07406, EC 1.1.1.262). Catalysed by 4-hydroxythreonine-4-phosphate dehydrogenase: pdxA.
(6) 3-Amino-2-oxopropyl phosphate => Pyridoxine phosphate. 3-Amino-2-oxopropyl phosphate + 1-Deoxy-D-xylulose 5-phosphate <=> Pyridoxine phosphate + Orthophosphate + 2 H2O (R05838, EC 2.6.99.2). Catalysed by pyridoxine 5-phosphate synthase: pdxJ (H3L96_09370).
(7) Pyridoxine phosphate => Pyridoxal phosphate. Pyridoxine phosphate + Oxygen <=> Hydrogen peroxide + Pyridoxal phosphate (R00278, EC 1.4.3.5). Catalysed by pyridoxamine 5'-phosphate oxidase: pdxH (H3L96_09360).

## Pantothenate biosynthesis, valine/L-aspartate => pantothenate (module M00119, partly present)
(1) L-Valine <=> 3-Methyl-2-oxobutanoic acid. L-Valine + 2-Oxoglutarate <=> 3-Methyl-2-oxobutanoic acid + L-Glutamate (R01214, EC 2.6.1.42). Catalysed by branched-chain amino acid aminotransferase: ilvE (H3L96_02380).
(2) 3-Methyl-2-oxobutanoic acid => 2-Dehydropantoate. 5,10-Methylenetetrahydrofolate + 3-Methyl-2-oxobutanoic acid + H2O <=> Tetrahydrofolate + 2-Dehydropantoate (R01226, EC 2.1.2.11). Catalysed by 3-methyl-2-oxobutanoate hydroxymethyltransferase: panB (H3L96_11250).
(3) 2-Dehydropantoate => (R)-Pantoate. Reaction R02472. No gene is listed for this step.
(4) New starting compound: L-Aspartate => beta-Alanine. L-Aspartate <=> beta-Alanine + CO2 (R00489, EC 4.1.1.11). Catalysed by aspartate 1-decarboxylase: H3L96_08270.
(5) (R)-Pantoate + beta-Alanine => Pantothenate. ATP + (R)-Pantoate + beta-Alanine <=> AMP + Diphosphate + Pantothenate (R02473, EC 6.3.2.1). Catalysed by pantoate--beta-alanine ligase: H3L96_11245.

## Biotin biosynthesis, pimeloyl-ACP/CoA => biotin (module M00123, partly present)
(1) Pimeloyl-[acyl-carrier protein] => 8-Amino-7-oxononanoate. Pimeloyl-[acyl-carrier protein] + L-Alanine <=> 8-Amino-7-oxononanoate + Acyl-carrier protein + CO2 (R10124, EC 2.3.1.47). Catalysed by 8-amino-7-oxononanoate synthase: H3L96_00800.
(2) New starting compound: Pimeloyl-CoA => 8-Amino-7-oxononanoate. Pimeloyl-CoA + L-Alanine <=> 8-Amino-7-oxononanoate + CoA + CO2 (R03210, EC 2.3.1.47). Catalysed by 8-amino-7-oxononanoate synthase: H3L96_00800.
(3) 8-Amino-7-oxononanoate => 7,8-Diaminononanoate. S-Adenosyl-L-methionine + 8-Amino-7-oxononanoate <=> S-Adenosyl-4-methylthio-2-oxobutanoate + 7,8-Diaminononanoate (R03231, EC 2.6.1.62). Catalysed by adenosylmethionine---8-amino-7-oxononanoate aminotransferase: H3L96_00795.
(4) 7,8-Diaminononanoate => Dethiobiotin. ATP + 7,8-Diaminononanoate + CO2 <=> ADP + Orthophosphate + Dethiobiotin (R03182, EC 6.3.3.3). Catalysed by dethiobiotin synthetase: bioD (H3L96_06010).
(5) Dethiobiotin => Biotin. Reaction R01078. No gene is listed for this step.

## Further reactions
* Demethylmenaquinol => Menaquinol. Demethylmenaquinol + S-Adenosyl-L-methionine <=> Menaquinol + S-Adenosyl-L-homocysteine (R09736, EC 2.1.1.163). Catalysed by demethylmenaquinone methyltransferase / 2-methoxy-6-polyprenyl-1,4-benzoquinol methylase: ubiE.
* Coproporphyrin III => Fe-coproporphyrin III. Fe-coproporphyrin III + 2 H+ <=> Coproporphyrin III + Fe2+ (R11329, EC 4.99.1.9). Catalysed by protoporphyrin/coproporphyrin ferrochelatase: H3L96_07790.
* D-Glucose 1-phosphate => UDP-glucose. UTP + D-Glucose 1-phosphate <=> Diphosphate + UDP-glucose (R00289, EC 2.7.7.9). Catalysed by UTP--glucose-1-phosphate uridylyltransferase: galU (H3L96_05910).
* 3-Aminopropanal => beta-Alanine. 3-Aminopropanal + NAD+ + H2O <=> beta-Alanine + NADH + H+ (R00904, EC 1.2.1.3). Catalysed by aldehyde dehydrogenase (NAD+): H3L96_06235.
* 8-Amino-7-(carboxyamino)nonanoate => Dethiobiotin. 8-Amino-7-(carboxyamino)nonanoate + ATP <=> Dethiobiotin + ADP + Orthophosphate (R12934, EC 6.3.3.3). Catalysed by dethiobiotin synthetase: bioD.
* Chorismate => 4-Amino-4-deoxychorismate. Chorismate + L-Glutamine <=> 4-Amino-4-deoxychorismate + L-Glutamate (R01716, EC 2.6.1.85). Catalysed by para-aminobenzoate synthetase / 4-amino-4-deoxychorismate lyase: H3L96_07370.
* 4-Amino-4-deoxychorismate => 4-Aminobenzoate. 4-Amino-4-deoxychorismate <=> 4-Aminobenzoate + Pyruvate (R05553, EC 4.1.3.38). Catalysed by para-aminobenzoate synthetase / 4-amino-4-deoxychorismate lyase: H3L96_07370.
* Phylloquinone => Phylloquinol. Phylloquinone + NADH + H+ <=> Phylloquinol + NAD+ (R03816, EC 1.6.5.2). Catalysed by NAD(P)H dehydrogenase (quinone): wrbA (H3L96_11420).
* GTP => 7,8-Dihydroneopterin 3'-triphosphate. GTP + H2O <=> 7,8-Dihydroneopterin 3'-triphosphate + Formate (R00424, EC 3.5.4.16). Catalysed by GTP cyclohydrolase IB: H3L96_05380.
* 7,8-Dihydroneopterin 3'-triphosphate => 6-Pyruvoyltetrahydropterin. 7,8-Dihydroneopterin 3'-triphosphate <=> 6-Pyruvoyltetrahydropterin + Triphosphate (R04286, EC 4.2.3.12). Catalysed by 6-pyruvoyltetrahydropterin/6-carboxytetrahydropterin synthase: queD (H3L96_00220).
* 4-Methyl-5-(2-phosphooxyethyl)thiazole + 4-Amino-5-hydroxymethyl-2-methylpyrimidine diphosphate => Thiamin monophosphate. 4-Amino-5-hydroxymethyl-2-methylpyrimidine diphosphate + 4-Methyl-5-(2-phosphooxyethyl)thiazole <=> Diphosphate + Thiamin monophosphate (R03223, EC 2.5.1.3). Catalysed by thiamine-phosphate pyrophosphorylase: thiE.
* Menaquinone => Menaquinol. Menaquinone + H+ + NADH <=> Menaquinol + NAD+ (R02964, EC 1.6.5.2). Catalysed by NAD(P)H dehydrogenase (quinone): wrbA.
* NAD+ => NADP+. ATP + NAD+ <=> ADP + NADP+ (R00104, EC 2.7.1.23). Catalysed by NAD+ kinase: H3L96_07980.
* Dihydrofolate <=> Folate. Dihydrofolate + NAD+ <=> Folate + NADH + H+ (R02235, EC 1.5.1.3). Catalysed by dihydrofolate reductase: H3L96_08200.
* Folate => Tetrahydrofolate. Tetrahydrofolate + 2 NAD+ <=> Folate + 2 NADH + 2 H+ (R00937, EC 1.5.1.3). Catalysed by dihydrofolate reductase: H3L96_08200.
* Tetrahydrofolate <=> THF-L-glutamate. ATP + Tetrahydrofolate + L-Glutamate <=> ADP + Orthophosphate + THF-L-glutamate (R00942, EC 6.3.2.17). Catalysed by dihydrofolate synthase / folylpolyglutamate synthase: folC.
* Folate => Tetrahydrofolate. Tetrahydrofolate + 2 NADP+ <=> Folate + 2 NADPH + 2 H+ (R00940, EC 1.5.1.3). Catalysed by dihydrofolate reductase: H3L96_08200.
* Dihydrofolate <=> Folate. Dihydrofolate + NADP+ <=> Folate + NADPH + H+ (R02236, EC 1.5.1.3). Catalysed by dihydrofolate reductase: H3L96_08200.
* Thiamine => 5-(2-Hydroxyethyl)-4-methylthiazole + 4-Amino-5-hydroxymethyl-2-methylpyrimidine. Thiamine + H2O <=> 4-Amino-5-hydroxymethyl-2-methylpyrimidine + 5-(2-Hydroxyethyl)-4-methylthiazole + H+ (R02133, EC 3.5.99.2). Catalysed by thiaminase (transcriptional activator TenA): tenA (H3L96_05450).
* 4-Amino-5-hydroxymethyl-2-methylpyrimidine => 4-Amino-2-methyl-5-(phosphooxymethyl)pyrimidine. ATP + 4-Amino-5-hydroxymethyl-2-methylpyrimidine <=> ADP + 4-Amino-2-methyl-5-(phosphooxymethyl)pyrimidine (R03471, EC 2.7.1.49). Catalysed by hydroxymethylpyrimidine/phosphomethylpyrimidine kinase: thiD.
* 5-(2-Hydroxyethyl)-4-methylthiazole => 4-Methyl-5-(2-phosphooxyethyl)thiazole. ATP + 5-(2-Hydroxyethyl)-4-methylthiazole <=> ADP + 4-Methyl-5-(2-phosphooxyethyl)thiazole (R04448, EC 2.7.1.50). Catalysed by hydroxyethylthiazole kinase: thiM (H3L96_02655).
* Enzyme N6-(dihydrolipoyl)lysine <=> Enzyme N6-(lipoyl)lysine. Enzyme N6-(dihydrolipoyl)lysine + NAD+ <=> Enzyme N6-(lipoyl)lysine + NADH + H+ (R07618, EC 1.8.1.4). Catalysed by dihydrolipoyl dehydrogenase: H3L96_05790, lpdA (H3L96_09715), lpdA (H3L96_10840).
* L-Methionine => S-Adenosyl-L-methionine. Orthophosphate + Diphosphate + S-Adenosyl-L-methionine <=> ATP + L-Methionine + H2O (R00177, EC 2.5.1.6). Catalysed by S-adenosylmethionine synthetase: H3L96_01285.
* Nicotinamide => Nicotinate. Nicotinamide + H2O <=> Nicotinate + Ammonia (R01268, EC 3.5.1.19). Catalysed by nicotinamidase/pyrazinamidase: H3L96_03105, H3L96_06065.
* Nicotinate => Nicotinate D-ribonucleotide. Nicotinate D-ribonucleotide + Diphosphate + ADP + Orthophosphate <=> Nicotinate + 5-Phospho-alpha-D-ribose 1-diphosphate + ATP + H2O + H+ (R01724, EC 6.3.4.21). Catalysed by nicotinate phosphoribosyltransferase: pncB (H3L96_11945).
* 3-(4-Hydroxyphenyl)pyruvate => Homogentisate. 3-(4-Hydroxyphenyl)pyruvate + Oxygen <=> Homogentisate + CO2 (R02521, EC 1.13.11.27). Catalysed by 4-hydroxyphenylpyruvate dioxygenase: hppD (H3L96_09665).
* L-Cysteine => [Enzyme]-S-sulfanylcysteine. [Enzyme]-cysteine + L-Cysteine <=> [Enzyme]-S-sulfanylcysteine + L-Alanine (R07460, EC 2.8.1.7). Catalysed by cysteine desulfurase: iscS (H3L96_07700).
* 7,8-Dihydrobiopterin => Tetrahydrobiopterin. Tetrahydrobiopterin + NADP+ <=> 7,8-Dihydrobiopterin + NADPH + H+ (R11765, EC 1.5.1.3). Catalysed by dihydrofolate reductase: H3L96_08200.
* THF-polyglutamate <=> THF-polyglutamate. ATP + THF-polyglutamate(n) + L-Glutamate <=> ADP + Orthophosphate + THF-polyglutamate(n+1) (R04241, EC 6.3.2.17). Catalysed by dihydrofolate synthase / folylpolyglutamate synthase: folC.

## Modules complete in this genome
* Tetrahydrofolate biosynthesis, GTP => THF (M00126)
* Adenine ribonucleotide biosynthesis, IMP => ADP,ATP (M00049)
* De novo pyrimidine biosynthesis, glutamine (+ PRPP) => UMP (M00051)
* Pyrimidine ribonucleotide biosynthesis, UMP => UDP/UTP,CDP/CTP (M00052)
* C1-unit interconversion, prokaryotes (M00140)
* NAD biosynthesis, aspartate => quinolinate => NAD (M00115)
* Glutathione biosynthesis, glutamate => glutathione (M00118)
* Coenzyme A biosynthesis, pantothenate => CoA (M00120)
* Heme biosynthesis, plants and bacteria, glutamate => heme (M00121)
* Pimeloyl-ACP biosynthesis, BioC-BioH pathway, malonyl-ACP => pimeloyl-ACP (M00572)
* Siroheme biosynthesis, glutamyl-tRNA => siroheme (M00846)
* Lipoic acid biosynthesis, plants and bacteria, octanoyl-ACP => dihydrolipoyl-E2/H (M00881)
* Molybdenum cofactor biosynthesis, GTP => molybdenum cofactor (M00880)
